Metabolism of xenobiotics by cytochrome P450 in Gardnerella vaginalis
Subsystem of 2702.172 (emmamglass/bacterialvaginosis_interactions), a genome-scale metabolic model of Gardnerella vaginalis. It holds 20 reactions and 2 genes.
The model file names no subsystems; reactions are grouped by the subsystem or pathway that their identifiers have in BiGG, VMH, KEGG or MetaCyc, so a group may be only a fragment of its pathway.
The model names genes by KEGG entries, such as gvg:HMPREF0421_20841. These are probably homologs, not this organism's own genes.

1. Trichloroethanol:NAD+ oxidoreductase, EC 1.1.1.1
   Chloral hydrate + NADH + H+ ⇌ Trichloroethanol + H2O + NAD  (cytosol)
   Genes: gvg:HMPREF0421_20841

2. glutathione-S-transferase, EC 2.5.1.18
   2,3-Epoxyaflatoxin B1 + GSH ⇌ Aflatoxin B1exo-8,9-epoxide-GSH  (cytosol)
   Genes: abs:AZOBR_p1130155

3. 1,1-Dichloroethylene-Epoxide:Glutathione S-(Chloroepoxyethyl)Transferase [2-(S-Glutathionyl)Acetyl-Chloride-Forming], EC 2.5.1.18
   2,2-Dichlorooxirane + GSH ⇌ 2-(S-Glutathionyl)acetyl chloride + H+ + Cl-  (cytosol)
   Genes: abs:AZOBR_p1130155

4. Trichloroethene:Glutathione S-(1,2-Dichlorovinyl)Transferase, EC 2.5.1.18
   TCE + GSH ⇌ DCVG + H+ + Cl-  (cytosol)
   Genes: abs:AZOBR_p1130155

5. 2-(S-Glutathionyl)Acetyl-Chloride:Glutathione 2-(S-Glutathionyl)Acetyltransferase, EC 2.5.1.18
   GSH + 2-(S-Glutathionyl)acetyl chloride ⇌ 2-(S-Glutathionyl)acetyl glutathione + H+ + Cl-  (cytosol)
   Genes: abs:AZOBR_p1130155

6. Chloroacetyl-Chloride:Glutathione S-Chloroacetyltransferase, EC 2.5.1.18
   Chloroacetyl chloride + GSH ⇌ S-(2-Chloroacetyl)glutathione + H+ + Cl-  (cytosol)
   Genes: abs:AZOBR_p1130155

7. 1-Nitro-5-Hydroxy-6-Glutathionyl-5,6-Dihydronaphthalene Glutathione-Lyase (Epoxide-Forming), EC 2.5.1.18
   1-Nitronaphthalene-5,6-oxide + GSH ⇌ 1-Nitro-5-hydroxy-6-glutathionyl-5,6-dihydronaphthalene  (cytosol)
   Genes: abs:AZOBR_p1130155

8. 1-Nitro-7-Hydroxy-8-Glutathionyl-7,8-Dihydronaphthalene Glutathione-Lyase (Epoxide-Forming), EC 2.5.1.18
   1-Nitronaphthalene-7,8-oxide + GSH ⇌ 1-Nitro-7-hydroxy-8-glutathionyl-7,8-dihydronaphthalene  (cytosol)
   Genes: abs:AZOBR_p1130155

9. 2,3-Dihydro-2-S-Glutathionyl-3-Hydroxy Bromobenzene Glutathione-Lyase (Epoxide-Forming), EC 2.5.1.18
   Bromobenzene-2,3-oxide + GSH ⇌ 2,3-Dihydro-2-S-glutathionyl-3-hydroxy bromobenzene  (cytosol)
   Genes: abs:AZOBR_p1130155

10. 7,8-dihydro-7-hydroxy-8-S-glutathionyl-benzo[a]pyrene hydrolase, EC 2.5.1.18
   Benzo[a]pyrene-cis-7,8-dihydrodiol + GSH ⇌ 7,8-Dihydro-7-hydroxy-8-S-glutathionyl-benzo[a]pyrene + H2O  (cytosol)
   Genes: abs:AZOBR_p1130155

11. (1S)-Hydroxy-(2S)-Glutathionyl-1,2-Dihydronaphthalene Glutathione-Lyase (Epoxide-Forming), EC 2.5.1.18
   (1S,2R)-Naphthalene epoxide + GSH ⇌ (1S)-Hydroxy-(2S)-glutathionyl-1,2-dihydronaphthalene  (cytosol)
   Genes: abs:AZOBR_p1130155

12. S-(2,2-Dichloro-1-Hydroxy)Ethyl-Glutathione 2,2-Dichloroacetaldehyde-Lyase (Glutathione-Forming), EC 2.5.1.18
   2,2-Dichloroacetaldehyde + GSH ⇌ S-(2,2-Dichloro-1-hydroxy)ethyl glutathione  (cytosol)
   Genes: abs:AZOBR_p1130155

13. 4,5-Dihydro-4-Hydroxy-5-S-Glutathionyl-Benzo[A]Pyrene Glutathione-Lyase (Epoxide-Forming), EC 2.5.1.18
   Benzo[a]pyrene-4,5-oxide + GSH ⇌ 4,5-Dihydro-4-hydroxy-5-S-glutathionyl-benzo[a]pyrene  (cytosol)
   Genes: abs:AZOBR_p1130155

14. 2-Bromoacetaldehyde:Glutathione S-(Formylmethyl)Transferase, EC 2.5.1.18
   2-Bromoacetaldehyde + GSH ⇌ HBr + S-(Formylmethyl)glutathione + H+  (cytosol)
   Genes: abs:AZOBR_p1130155

15. 1,2-Dibromoethane:Glutathione Ethylenetransferase, EC 2.5.1.18
   1,2-Dibromoethane + GSH ⇌ Glutathione episulfonium ion + H+ + 2 HBr  (cytosol)
   Genes: abs:AZOBR_p1130155

16. (1R)-Glutathionyl-(2R)-Hydroxy-1,2-Dihydronaphthalene Glutathione-Lyase (Epoxide-Forming), EC 2.5.1.18
   GSH + (1S,2R)-Naphthalene epoxide ⇌ (1R)-Glutathionyl-(2R)-hydroxy-1,2-dihydronaphthalene  (cytosol)
   Genes: abs:AZOBR_p1130155

17. 3,4-Dihydro-3-Hydroxy-4-S-Glutathionyl Bromobenzene Glutathione-Lyase (Epoxide-Forming), EC 2.5.1.18
   Bromobenzene-3,4-oxide + GSH ⇌ 3,4-Dihydro-3-hydroxy-4-S-glutathionyl bromobenzene  (cytosol)
   Genes: abs:AZOBR_p1130155

18. 1-Nitro-5-Glutathionyl-6-Hydroxy-5,6-Dihydronaphthalene Glutathione-Lyase (Epoxide-Forming), EC 2.5.1.18
   GSH + 1-Nitronaphthalene-5,6-oxide ⇌ 1-Nitro-5-glutathionyl-6-hydroxy-5,6-dihydronaphthalene  (cytosol)
   Genes: abs:AZOBR_p1130155

19. (1R)-Hydroxy-(2R)-Glutathionyl-1,2-Dihydronaphthalene Glutathione-Lyase (Epoxide-Forming), EC 2.5.1.18
   (1R,2S)-Naphthalene epoxide + GSH ⇌ (1R)-Hydroxy-(2R)-glutathionyl-1,2-dihydronaphthalene  (cytosol)
   Genes: abs:AZOBR_p1130155

20. 1-Nitro-7-Glutathionyl-8-Hydroxy-7,8-Dihydronaphthalene Glutathione-Lyase (Epoxide-Forming), EC 2.5.1.18
   GSH + 1-Nitronaphthalene-7,8-oxide ⇌ 1-Nitro-7-glutathionyl-8-hydroxy-7,8-dihydronaphthalene  (cytosol)
   Genes: abs:AZOBR_p1130155

Genes: gvg:HMPREF0421_20841, abs:AZOBR_p1130155